acetate conversion to acetyl-CoA in an organism or community that the file does not name
Subsystem of MAGs_co_8030 (ParkinsonLab/ChickenGIT_modeling), a genome-scale metabolic model of an organism or community that the file does not name. It holds 3 reactions and 1 gene.

- ATP + CoA + Acetate => H+ + PPi + AMP + Acetyl-CoA in the cytosol. Acetate:CoA ligase (AMP-forming) (EC 6.2.1.1), encoded by MAGs_co_8030_fna26_8117_9700. KEGG R00235; MetaNetX MNXR95413.
- ATP + Acetate => PPi + Acetyl adenylate in the cytosol. ATP:acetate adenylyltransferase (EC 6.2.1.1), encoded by MAGs_co_8030_fna26_8117_9700. KEGG R00316; MetaNetX MNXR105307.
- CoA + Acetyl adenylate => H+ + AMP + Acetyl-CoA in the cytosol. acetyl adenylate:CoA acetyltransferase (EC 6.2.1.1), encoded by MAGs_co_8030_fna26_8117_9700. KEGG R00236; MetaNetX MNXR105304.